One subsystem of AGORA2 Bacteroides cellulosilyticus DSM 14838, a genome-scale metabolic model of Bacteroides cellulosilyticus DSM 14838, version 2.01: 17 reactions and 10 genes.

1. B-galactosidase (Lactulose)
   H2O + Lactulose => D-Fructose + D-Galactose  (cytosol)
   Genes: 537012.5.1618_12.peg or 537012.5.178_12.peg or 537012.5.179_12.peg or 537012.5.180_15.peg or 537012.5.1893_16.peg or 537012.5.1896_12.peg or 537012.5.1974_12.peg or 537012.5.2122_12.peg or 537012.5.407_12.peg or 537012.5.785_16.peg

2. N-sulfoglucosamine sulfohydrolase, heparin degradation, periplasmatic
   Glucosamine 2,6-sulfate + 2 H2O => D-Glucosamine + H+ + 2 sulfate  (periplasm)

3. Iduronidase, heparin degradation, periplasmatic
   H2O + Heparan sulfate degradation product 1 => Heparan sulfate degradation product 3 + L-iduronate  (periplasm)

4. N-acetylglucosamine-6-sulfatase, heparin degradation, periplasmatic
   2 H2O + Heparan sulfate degradation product 3 => 2 H+ + Heparan sulfate degradation product 4 + 2 sulfate  (periplasm)

5. N-acetylglucosamine-3-sulfatase, heparin degradation, periplasmatic
   H2O + Heparan sulfate degradation product 4 => H+ + Heparan sulfate degradation product 5 + sulfate  (periplasm)

6. N-sulfoglucosamine sulfohydrolase, heparin degradation, periplasmatic
   2 H2O + Heparan sulfate degradation product 5 => 2 H+ + Heparan sulfate degradation product 6 + 2 sulfate  (periplasm)

7. Alpha-N-acetylglucosaminidase, heparin degradation, periplasmatic
   2 H2O + 2 H+ + Heparan sulfate degradation product 6 => 2 D-Glucosamine + D-glucuronate  (periplasm)

8. Iduronidase, heparin degradation, periplasmatic
   H2O + Heparan sulfate degradation product 14 => Heparan sulfate degradation product 15 + L-iduronate  (periplasm)

9. Extracellular beta-galactosidase, heparin degradation, periplasmatic
   2 H2O + Heparan sulfate degradation product 15 => 2 D-Galactose + Undegradable product Heparan sulfate  (periplasm)

10. Iduronate 2-sulfatase, heparin degradation, periplasmatic
   2 H2O + Heparan sulfate degradation product 2 => 4 H+ + Heparan sulfate degradation product 7 + 2 sulfate  (periplasm)

11. Iduronidase, heparin degradation, periplasmatic
   H2O + Heparan sulfate degradation product 7 => Heparan sulfate degradation product 8 + L-iduronate  (periplasm)

12. N-acetylglucosamine-6-sulfatase, heparin degradation, periplasmatic
   H2O + Heparan sulfate degradation product 8 => H+ + Heparan sulfate degradation product 9 + sulfate  (periplasm)

13. N-acetylglucosamine-3-sulfatase, heparin degradation, periplasmatic
   H2O + Heparan sulfate degradation product 9 => H+ + Heparan sulfate degradation product 10 + sulfate  (periplasm)

14. N-sulfoglucosamine sulfohydrolase, heparin degradation, periplasmatic
   H2O + Heparan sulfate degradation product 10 => H+ + Heparan sulfate degradation product 11 + sulfate  (periplasm)

15. Alpha-N-acetylglucosaminidase, heparin degradation, periplasmatic
   H2O + H+ + Heparan sulfate degradation product 11 => D-Glucosamine + Heparan sulfate degradation product 12  (periplasm)

16. Iduronate 2-sulfatase, periplasmatic
   Dimer GalNAc-IdoA2S + H2O => Dimer GalNAc-IdoA + H+ + sulfate  (periplasm)

17. L-iduronidase, periplasmatic
   Dimer GalNAc-IdoA + H2O => N-acetyl-D-galactosamine + L-iduronate  (periplasm)

Genes: 537012.5.1618_12.peg, 537012.5.178_12.peg, 537012.5.179_12.peg, 537012.5.180_15.peg, 537012.5.1893_16.peg, 537012.5.1896_12.peg, 537012.5.1974_12.peg, 537012.5.2122_12.peg, 537012.5.407_12.peg, 537012.5.785_16.peg

Subsystem: Heparan sulfate degradation